One subsystem of Path2Models BMID000000141295, a genome-scale metabolic model of Clostridium phytofermentans (strain ATCC 700394 / DSM 18823 / ISDg): 9 reactions and 20 genes.
The model assigns no subsystems; reactions are grouped by the KEGG pathway of their KEGG reaction, so a group may be only a fragment of its pathway. Arrows are two-way because the pipeline did not curate directions.

1. Succinate:ubiquinone oxidoreductase, EC 1.3.5.1
   succinate(2-) + Ubiquinone ⇌ Ubiquinol + fumarate(2-)  (intracellular)
   Genes: Cphy_3299 or Cphy_3885

2. Glutaconyl-1-CoA carboxy-lyase, EC 1.3.8.6, 4.1.1.70
   H(+) + trans-glutaconyl-CoA ⇌ CO(2) + crotonoyl-CoA(4-)  (intracellular)
   Genes: MetaCyc_GHCL_1965_MONOMER or MetaCyc_GHCL_2474_MONOMER

3. Butanoyl-CoA:(acceptor) 2,3-oxidoreductase, EC 1.3.1.44, 1.3.8.1, 1.3.99.2
   H(+) + NADH(2-) + crotonoyl-CoA(4-) ⇌ butanoyl-CoA + NAD(+)  (intracellular)

4. butanal:NAD+ oxidoreductase (CoA-acylating), EC 1.2.1.10, 1.2.1.57
   H(+) + NADH(2-) + butanoyl-CoA ⇌ butanal + CoA + NAD(+)  (intracellular)
   Genes: Cphy_1428 or Cphy_3925

5. R03544, EC 1.1.1.-
   H(+) + NADH(2-) + butanal ⇌ butan-1-ol + NAD(+)  (intracellular)
   Genes: Cphy_2463

6. R03545, EC 1.1.1.-
   H(+) + butanal + NADPH ⇌ butan-1-ol + NADP(+)  (intracellular)
   Genes: Cphy_2463

7. pyruvate:pyruvate acetaldehydetransferase (decarboxylating), EC 2.2.1.6, 4.1.3.18
   H(+) + 2 pyruvate ⇌ CO(2) + 2-acetyllactate  (intracellular)
   Genes: Cphy_3021 or Cphy_3347 or MetaCyc_GHCL_3075_MONOMER or MetaCyc_GHCL_3407_MONOMER

8. pyruvate:ferredoxin 2-oxidoreductase (CoA-acetylating), EC 1.2.7.-, 1.2.7.1
   H(+) + CO(2) + reduced ferredoxin + acetyl-CoA(4-) ⇌ CoA + oxidized ferredoxin + pyruvate  (intracellular)
   Genes: Cphy_0603 or Cphy_3558 or Cphy_1174 or Cphy_1417 or Cphy_1543 or Cphy_2823

9. Acetyl-CoA:formate C-acetyltransferase, EC 1.97.1.4, 2.3.1.54
   CoA + pyruvate ⇌ acetyl-CoA(4-) + formate  (intracellular)
   Genes: Cphy_1174 or Cphy_1417 or Cphy_2823 or Cphy_1543 or MetaCyc_GHCL_1215_MONOMER or MetaCyc_GHCL_1459_MONOMER or MetaCyc_GHCL_2866_MONOMER

Subsystem: Butanoate metabolism